glycine biosynthesis II in Dorea sp. D27
Subsystem of 658665.0 (lanl/friendlyNets), a genome-scale metabolic model of Dorea sp. D27. It holds 3 reactions.
The model file names no subsystems; reactions are grouped by the subsystem or pathway that their identifiers have in BiGG, VMH, KEGG or MetaCyc, so a group may be only a fragment of its pathway.

reaction | equation | compartment | EC | gene rule | PMID
rxn25042_c0: RXN-8629 | DIHYDROLIPOYL-GCVH + NAD -> PROTEIN-LIPOYLLYSINE + NADH + H+ | cytosol | 1.8.1.4 | - | -
rxn19764_c0: glycine:H-protein-lipoyllysine oxidoreductase (decarboxylating, acceptor-amino-methylating) | Glycine + H+ + PROTEIN-LIPOYLLYSINE -> CO2 + AMINOMETHYLDIHYDROLIPOYL-GCVH | cytosol | 1.4.4.2 | - | -
rxn19766_c0: [protein]-8-S-aminomethyldihydrolipoyllysine:tetrahydrofolate aminomethyltransferase (ammonia-forming) | AMINOMETHYLDIHYDROLIPOYL-GCVH + Tetrahydrofolate -> NH3 + 5-10-Methylenetetrahydrofolate + DIHYDROLIPOYL-GCVH | cytosol | 2.1.2.10 | - | -